One subsystem of ModelinRefCondition_udpgal_c (bgoli/cbmpy-dev), a genome-scale metabolic model of an organism or community that the file does not name: 35 reactions.
The model file names no subsystems; reactions are grouped by the subsystem or pathway that their identifiers have in BiGG, VMH, KEGG or MetaCyc, so a group may be only a fragment of its pathway.

1. ETOHtpp
   Ethanol [periplasm] <=> Ethanol [cytosol]

2. D-fructose transport in via proton symport (periplasm)
   H+ [periplasm] + D-Fructose [periplasm] => H+ [cytosol] + D-Fructose [cytosol]

3. sucrose ABC transporter (periplasm)
   ATP [cytosol] + H2O [cytosol] + Sucrose [periplasm] => ADP [cytosol] + H+ [cytosol] + Phosphate [cytosol] + Sucrose [cytosol]

4. pyruvate transport via diffusion (periplasm to cytosol)
   H+ [periplasm] + Pyruvate [periplasm] <=> H+ [cytosol] + Pyruvate [cytosol]

5. spermidine transport in via proton symport
   H+ [periplasm] + Spermidine [periplasm] => H+ [cytosol] + Spermidine [cytosol]

6. alpha-ketoglutarate transport via diffusion (periplasm to cytosol)
   H+ [periplasm] + 2-Oxoglutarate [periplasm] <=> H+ [cytosol] + 2-Oxoglutarate [cytosol]

7. Cobalt (Co+2) ABC transporter (periplasm)
   ATP [cytosol] + H2O [cytosol] + Co2+ [periplasm] => ADP [cytosol] + H+ [cytosol] + Phosphate [cytosol] + Co2+ [cytosol]

8. ARGDH
   H2O [cytosol] + L-Arginine [cytosol] + FAD [cytosol] => Ammonium [cytosol] + 5-Guanidino-2-oxopentanoate [cytosol] + FADH2 [extracellular space]

9. Photon transport ext
   Photon [extracellular space] <=> Photon [periplasm]

10. Photon transport pp
   Photon [periplasm] <=> Photon [cytosol]

11. Copper (Cu+2) ABC transporter (periplasm)
   ATP [cytosol] + H2O [cytosol] + Cu2+ [periplasm] => ADP [cytosol] + H+ [cytosol] + Phosphate [cytosol] + Cu2+ [cytosol]

12. Copper (Cu+2) ABC transporter (periplasm), EC 3.6.3, 3.6.3.4
   ATP [cytosol] + H2O [cytosol] + Cu2+ [cytosol] => ADP [cytosol] + H+ [cytosol] + Phosphate [cytosol] + Cu2+ [thylakoid lumen]

13. Active co2 transporter facilitator (tilacoide)
   3 H+ [cytosol] + H2O [cytosol] + NADPH [cytosol] + Plastoquinone [thylakoid lumen] + CO2 [periplasm] => NADP+ [cytosol] + Bicarbonate [cytosol] + 3 H+ [thylakoid lumen] + Plastoquinol [thylakoid lumen]

14. succinate transport via diffusion (periplasm to cytosol)
   H+ [periplasm] + Succinate [periplasm] <=> H+ [cytosol] + Succinate [cytosol]

15. SUCD2pp
   Plastoquinone [periplasm] + FADH2 [extracellular space] => Plastoquinol [periplasm] + FAD [cytosol]

16. glycine transport via ABC system
   ATP [cytosol] + H2O [cytosol] + Glycine [periplasm] => ADP [cytosol] + H+ [cytosol] + Phosphate [cytosol] + Glycine [cytosol]

17. Glucosylglycerol transport via diffusion (extracellular to periplasm)
   2-(beta-D-Glucosyl)-sn-glycerol [extracellular space] <=> 2-(beta-D-Glucosyl)-sn-glycerol [periplasm]

18. Glucosylglycerol ABC transporter (periplasm)
   ATP [cytosol] + H2O [cytosol] + 2-(beta-D-Glucosyl)-sn-glycerol [periplasm] => ADP [cytosol] + H+ [cytosol] + Phosphate [cytosol] + 2-(beta-D-Glucosyl)-sn-glycerol [cytosol]

19. pyruvate transport via diffusion (periplasm to cytosol)
   H+ [periplasm] + Citrate [periplasm] <=> H+ [cytosol] + Citrate [cytosol]

20. SUCD2u
   Plastoquinone [thylakoid lumen] + FADH2 [extracellular space] => Plastoquinol [thylakoid lumen] + FAD [cytosol]

21. Ni (Ni+2) transport via diffusion (extracellular to periplasm)
   nickel [extracellular space] <=> nickel [periplasm]

22. Nickle (Ni+2) ABC transporter (periplasm)
   ATP [cytosol] + H2O [cytosol] + nickel [periplasm] => ADP [cytosol] + H+ [cytosol] + Phosphate [cytosol] + nickel [cytosol]

23. L-serine transport via ABC system (periplasm)
   ATP [cytosol] + H2O [cytosol] + L-Serine [periplasm] => ADP [cytosol] + H+ [cytosol] + Phosphate [cytosol] + L-Serine [cytosol]

24. NDH2_pp
   H+ [cytosol] + NADH [cytosol] + Plastoquinone [periplasm] => NAD+ [cytosol] + Plastoquinol [periplasm]

25. Malate transport via diffusion (periplasm to cytosol)
   H+ [periplasm] + L-Malate [periplasm] <=> H+ [cytosol] + L-Malate [cytosol]

26. Potasium transport via diffusion (extracellular to periplasm)
   potassium [extracellular space] <=> potassium [periplasm]

27. Potasium ireversible transport (periplasm)
   H+ [periplasm] + potassium [periplasm] => H+ [cytosol] + potassium [cytosol]

28. TRAP system glutamate simport (periplasm)
   H+ [periplasm] + L-Glutamate [periplasm] => H+ [cytosol] + L-Glutamate [cytosol]

29. fumarate transport via diffusion (periplasm to cytosol)
   H+ [periplasm] + Fumarate [periplasm] <=> H+ [cytosol] + Fumarate [cytosol]

30. Active co2 transporter facilitator (periplasm)
   3 H+ [cytosol] + H2O [cytosol] + NADPH [cytosol] + Plastoquinone [periplasm] + CO2 [periplasm] => NADP+ [cytosol] + Bicarbonate [cytosol] + 3 H+ [periplasm] + Plastoquinol [periplasm]

31. O2 transport (diffusion), pp
   O2 [periplasm] <=> O2 [cytosol]

32. BiomassPept
   Peptidoglycan subunit of Synechocystis sp. PCC8603 [periplasm] + 0.83 ATP [cytosol] + 0.83 H2O [cytosol] => 0.83 ADP [cytosol] + 0.83 Phosphate [cytosol] + 0.83 H+ [cytosol] + Biomass Peptidoglycan [periplasm]

33. 23DBtex
   butane-2,3-diol [extracellular space] <=> butane-2,3-diol [periplasm]

34. 23DBtpp
   butane-2,3-diol [periplasm] <=> butane-2,3-diol [cytosol]

35. iron (III) transport via ABC system, EC 3.6.3.30
   ATP [cytosol] + H2O [cytosol] + Fe3+ [periplasm] => ADP [cytosol] + H+ [cytosol] + Phosphate [cytosol] + Fe3+ [cytosol]

Subsystem: Transport